A KEGG organism pathway
Organism: Campylobacter jejuni subsp. jejuni YH001 (Prokaryotes > Bacteria > Campylobacterota > Campylobacter)
Derived from the reference map by orthology, which does not show that the pathway is active here.

## Reactions
* L-Tyrosine <=> 3-(4-Hydroxyphenyl)pyruvate. L-Tyrosine + 2-Oxoglutarate <=> 3-(4-Hydroxyphenyl)pyruvate + L-Glutamate (R00734, EC 2.6.1.1, 2.6.1.9). Catalysed by aspartate aminotransferase: aspB (QZ67_00828); histidinol-phosphate aminotransferase: hisC (QZ67_00317).
* Prephenate => 3-(4-Hydroxyphenyl)pyruvate. Prephenate + NAD+ <=> 3-(4-Hydroxyphenyl)pyruvate + CO2 + NADH + H+ (R01728, EC 1.3.1.12). Catalysed by prephenate dehydrogenase: tyrA (QZ67_00136).

The pathway described above: Novobiocin biosynthesis - Campylobacter jejuni subsp. jejuni YH001
KEGG pathway cjy00401
Class: Metabolism > Biosynthesis of other secondary metabolites
